KBase model GCF_000026745.1: Reactions with no subsystem (part 2 of 2)
Organism: Streptococcus suis BM407
218 reactions and 166 genes.

105. 10-methyl-3-oxo-dodecanoyl-ACP:NADP+ oxidoreductase, EC 1.1.1.0
   NADPH + H+ + 10-methyl-3-oxo-dodecanoyl-ACP <-> NADP + 10-methyl-3-hydroxy-dodecanoyl-ACP  (cytosol)
   Genes: fabG

106. 10-methyl-3-hydroxy-dodecanoyl-ACP hydro-lyase, EC 4.2.1.0
   10-methyl-3-hydroxy-dodecanoyl-ACP -> H2O + 10-methyl-trans-dodec-2-enoyl-ACP  (cytosol)

107. 10-methyl-trans-dodec-2-enoyl-ACP:NAD+ oxidoreductase (A-specific), EC 1.3.1.0
   NADH + H+ + 10-methyl-trans-dodec-2-enoyl-ACP -> NAD + 10-methyl-dodecanoyl-ACP  (cytosol)

108. 10-methyl-dodecanoyl-ACP:malonyl-[acyl-carrier-protein] C-acyltransferase (decarboxylating), EC 2.3.1.0
   Malonyl-acyl-carrierprotein- + 10-methyl-dodecanoyl-ACP -> CO2 + ACP + 12-methyl-3-oxo-tetra-decanoyl-ACP  (cytosol)
   Genes: SSUBM407_RS08695 and fabF

109. 12-methyl-3-oxo-tetra-decanoyl-ACP:NADP+ oxidoreductase, EC 1.1.1.0
   NADPH + H+ + 12-methyl-3-oxo-tetra-decanoyl-ACP <-> NADP + 12-methyl-3-hydroxy-tetra-decanoyl-ACP  (cytosol)
   Genes: fabG

110. 12-methyl-3-hydroxy-tetra-decanoyl-ACP hydro-lyase, EC 4.2.1.0
   12-methyl-3-hydroxy-tetra-decanoyl-ACP -> H2O + 12-methyl-trans-tetra-dec-2-enoyl-ACP  (cytosol)

111. 12-methyl-trans-tetra-dec-2-enoyl-ACP:NAD+ oxidoreductase (A-specific), EC 1.3.1.0
   NADH + H+ + 12-methyl-trans-tetra-dec-2-enoyl-ACP -> NAD + 12-methyl-tetra-decanoyl-ACP  (cytosol)

112. 12-methyl-tetra-decanoyl-ACP:malonyl-[acyl-carrier-protein] C-acyltransferase (decarboxylating), EC 2.3.1.0
   Malonyl-acyl-carrierprotein- + 12-methyl-tetra-decanoyl-ACP -> CO2 + ACP + 14-methyl-3-oxo-hexa-decanoyl-ACP  (cytosol)
   Genes: SSUBM407_RS08695 and fabF

113. 14-methyl-3-oxo-hexa-decanoyl-ACP:NADP+ oxidoreductase, EC 1.1.1.0
   NADPH + H+ + 14-methyl-3-oxo-hexa-decanoyl-ACP <-> NADP + 14-methyl-3-hydroxy-hexa-decanoyl-ACP  (cytosol)
   Genes: fabG

114. 14-methyl-3-hydroxy-hexa-decanoyl-ACP hydro-lyase, EC 4.2.1.0
   14-methyl-3-hydroxy-hexa-decanoyl-ACP -> H2O + 14-methyl-trans-hexa-dec-2-enoyl-ACP  (cytosol)

115. 14-methyl-trans-hexa-dec-2-enoyl-ACP:NAD+ oxidoreductase (A-specific), EC 1.3.1.0
   NADH + H+ + 14-methyl-trans-hexa-dec-2-enoyl-ACP -> NAD + 14-methyl-hexa-decanoyl-ACP  (cytosol)

116. DNA replication
   -> DNA replication  (cytosol)
   Genes: dnaG and SSUBM407_RS04710 and SSUBM407_RS02020 and SSUBM407_RS08225 and topA and smc and pcrA and ligA and gyrB and SSUBM407_RS07970 and dnaN and SSUBM407_RS08800 and holA and SSUBM407_RS06360 and parE and dnaA and dnaX and scpB and parC and SSUBM407_RS06900 and gyrA and dnaI

117. aminopeptidase, EC 3.4.13.18
   H2O + gly-asp-L <-> Glycine + L-Aspartate  (cytosol)
   Genes: SSUBM407_RS07835 or SSUBM407_RS08775

118. Gly-Phe aminopeptidase, EC 3.4.11.2
   H2O + Gly-Phe <-> Glycine + L-Phenylalanine  (cytosol)
   Genes: SSUBM407_RS07835 or SSUBM407_RS08775

119. aminopeptidase, EC 3.4.13.18
   H2O + L-alanylglycine <-> Glycine + L-Alanine  (cytosol)
   Genes: SSUBM407_RS07835 or SSUBM407_RS08775

120. Gly-Try aminopeptidase, EC 3.4.11.2
   H2O + Gly-Tyr <-> Glycine + L-Tyrosine  (cytosol)
   Genes: SSUBM407_RS07835 or SSUBM407_RS08775

121. aminopeptidase, EC 3.4.13.18
   H2O + Gly-Gln <-> Glycine + L-Glutamine  (cytosol)
   Genes: SSUBM407_RS07835 or SSUBM407_RS08775

122. Gly-Cys aminopeptidase, EC 3.4.11.2
   H2O + Gly-Cys <-> Glycine + L-Cysteine  (cytosol)
   Genes: SSUBM407_RS07835 or SSUBM407_RS08775

123. methionyl aminopeptidase
   H2O + gly-glu-L <-> L-Glutamate + Glycine  (cytosol)
   Genes: SSUBM407_RS07835 or SSUBM407_RS08775

124. 10-Formyltetrahydrofolate:L-glutamate ligase (ADP-forming), EC 6.3.2.12, 6.3.2.17
   ATP + L-Glutamate + 10-Formyltetrahydrofolate -> ADP + Phosphate + H+ + 10-Formyl-THF-L-glutamate  (cytosol)
   Genes: SSUBM407_RS00800 and SSUBM407_RS00340

125. methionyl aminopeptidase
   H2O + ala-L-glu-L <-> L-Glutamate + L-Alanine  (cytosol)
   Genes: SSUBM407_RS07835 or SSUBM407_RS08775

126. 4-Hydroxy-L-glutamate:2-oxoglutarate aminotransferase, EC 2.6.1.23
   2-Oxoglutarate + 4-Hydroxy-L-glutamate <-> L-Glutamate + 4-Hydroxy-2-oxoglutarate  (cytosol)
   Genes: SSUBM407_RS06590 and SSUBM407_RS07740

127. methionyl aminopeptidase
   H2O + ala-L-Thr-L <-> L-Alanine + L-Threonine  (cytosol)
   Genes: SSUBM407_RS07835 or SSUBM407_RS08775

128. aminopeptidase, EC 3.4.13.18
   H2O + Ala-Gln <-> L-Alanine + L-Glutamine  (cytosol)
   Genes: SSUBM407_RS07835 or SSUBM407_RS08775

129. aminopeptidase, EC 3.4.13.18
   H2O + ala-L-asp-L <-> L-Alanine + L-Aspartate  (cytosol)
   Genes: SSUBM407_RS07835 or SSUBM407_RS08775

130. aminopeptidase, EC 3.4.13.18
   H2O + Ala-His <-> L-Alanine + L-Histidine  (cytosol)
   Genes: SSUBM407_RS07835 or SSUBM407_RS08775

131. methionyl aminopeptidase
   H2O + H+ + met-L-ala-L <-> L-Alanine + L-Methionine  (cytosol)
   Genes: SSUBM407_RS07835 or SSUBM407_RS08775

132. aminopeptidase, EC 3.4.13.18
   H2O + Gly-Met <-> Glycine + L-Methionine  (cytosol)
   Genes: SSUBM407_RS07835 or SSUBM407_RS08775

133. Gly-Leu aminopeptidase, EC 3.4.11.2
   H2O + Gly-Leu <-> Glycine + L-Leucine  (cytosol)
   Genes: SSUBM407_RS07835 or SSUBM407_RS08775

134. methionyl aminopeptidase
   H2O + gly-asn-L <-> Glycine + L-Asparagine  (cytosol)
   Genes: SSUBM407_RS07835 or SSUBM407_RS08775

135. para-aminobenzoate synthetase component II
   L-Glutamine + Chorismate -> Pyruvate + L-Glutamate + H+ + ABEE  (cytosol)

136. 2-Acetolactate pyruvate-lyase (carboxylating), EC 2.2.1.6
   TPP + ALCTT <-> Pyruvate + 2-Hydroxyethyl-ThPP  (cytosol)
   Genes: SSUBM407_RS09055 and ilvN

137. (S)-2-Aceto-2-hydroxybutanoate pyruvate-lyase (carboxylating), EC 2.2.1.6
   2-Oxobutyrate + 2-Hydroxyethyl-ThPP <-> TPP + 2-Aceto-2-hydroxybutanoate  (cytosol)
   Genes: SSUBM407_RS09055 and ilvN

138. myristoyl-lipoteichoic acid synthesis (n=24), unlinked, D-alanine substituted
   24 ATP + 24 D-Alanine + Myristoyllipoteichoic acid (n=24), linked, unsubstituted -> 24 PPi + 24 AMP + 50 H+ + Myristoyllipoteichoic acid (n=24), linked, D-alanine substituted  (cytosol)
   Genes: dltD

139. 4-methyl-pentanoyl-ACP:malonyl-[acyl-carrier-protein] C-acyltransferase (decarboxylating), EC 2.3.1.0
   Malonyl-acyl-carrierprotein- + 4-methyl-pentanoyl-ACP -> CO2 + ACP + 6-methyl-3-oxo-heptanoyl-ACP  (cytosol)
   Genes: SSUBM407_RS08695 and fabF

140. 6-methyl-3-oxo-heptanoyl-ACP:NADP+ oxidoreductase, EC 1.1.1.0
   NADPH + H+ + 6-methyl-3-oxo-heptanoyl-ACP <-> NADP + 6-methyl-3-hydroxy-heptanoyl-ACP  (cytosol)
   Genes: fabG

141. 2-Acetolactate carboxy-lyase, EC 4.1.1.5
   H+ + ALCTT -> CO2 + ACTN  (cytosol)
   Genes: budA

142. NAD kinase (dTTP), EC 2.7.1.23
   NAD + TTP <-> NADP + H+ + dTDP  (cytosol)
   Genes: SSUBM407_RS04595

143. palmitoyl-lipoteichoic acid synthesis (n=24), linked, N-acetylglucosamine substituted, EC 2.7.8.-
   24 UDP-N-acetylglucosamine + Palmitoyllipoteichoic acid (n=24), linked, unsubstituted <-> 24 UDP + Palmitoyllipoteichoic acid (n=24), linked, N-acetyl-D-glucosamine  (cytosol)
   Genes: SSUBM407_RS09005

144. methionyl aminopeptidase
   H2O + gly-pro-L -> Glycine + L-Proline  (cytosol)
   Genes: SSUBM407_RS07835 or SSUBM407_RS08775

145. 6-methyl-heptanoyl-ACP:malonyl-[acyl-carrier-protein] C-acyltransferase (decarboxylating), EC 2.3.1.0
   Malonyl-acyl-carrierprotein- + 6-methyl-heptanoyl-ACP -> CO2 + ACP + 8-methyl-3-oxo-nonanoyl-ACP  (cytosol)
   Genes: SSUBM407_RS08695 and fabF

146. 8-methyl-3-oxo-nonanoyl-ACP:NADP+ oxidoreductase, EC 1.1.1.0
   NADPH + H+ + 8-methyl-3-oxo-nonanoyl-ACP <-> NADP + 8-methyl-3-hydroxy-nonanoyl-ACP  (cytosol)
   Genes: fabG

147. anteisopentadecanoyl-lipoteichoic acid synthesis (n=24), linked, N-acetylglucosamine substituted, EC 2.7.8.-
   24 UDP-N-acetylglucosamine + Anteisopentadecanoyllipoteichoic acid (n=24), linked, unsubstituted <-> 24 UDP + Anteisopentadecanoyllipoteichoic acid (n=24), linked, N-acetyl-D-glucosamine  (cytosol)
   Genes: SSUBM407_RS09005

148. NCAIR synthetase and NCAIR mutase
   ATP + H2CO3 + AIR -> ADP + Phosphate + H+ + 5'-Phosphoribosyl-4-carboxy-5-aminoimidazole  (cytosol)
   Genes: purK and purE

149. isopentadecanoyl-lipoteichoic acid synthesis (n=24), unlinked, D-alanine substituted
   24 ATP + 24 D-Alanine + Isopentadecanoyllipoteichoic acid (n=24), linked, unsubstituted -> 24 PPi + 24 AMP + 48 H+ + Isopentadecanoyllipoteichoic acid (n=24), linked, D-alanine substituted  (cytosol)
   Genes: dltD

150. Acetyl-CoA:carbon-dioxide ligase (ADP-forming), EC 6.4.1.2
   Acetyl-CoA + Carboxybiotin-carboxyl-carrier protein -> Malonyl-CoA + Holo-[carboxylase]  (cytosol)
   Genes: SSUBM407_RS08645 and accD

151. guanylate kinase (GMP:dATP)
   H+ + dATP + GMP <-> GDP + dADP  (cytosol)
   Genes: gmk

152. RNA transcription
   -> RNA transcription  (cytosol)
   Genes: rpoB and nusA and yycF and rpoC and SSUBM407_RS00540 and rnc and SSUBM407_RS05630 and rpoD and rnpA and vicK and trmD

153. isotetradecanoyl-lipoteichoic acid synthesis (n=24), unlinked, D-alanine substituted
   24 ATP + 24 D-Alanine + Isotetradecanoyllipoteichoic acid (n=24), linked, unsubstituted -> 24 PPi + 24 AMP + 48 H+ + Isotetradecanoyllipoteichoic acid (n=24), linked, D-alanine substituted  (cytosol)
   Genes: dltD

154. aminopeptidase, EC 3.4.13.18
   H2O + Ala-Leu -> L-Alanine + L-Leucine  (cytosol)
   Genes: SSUBM407_RS07835 or SSUBM407_RS08775

155. Protein biosynthesis
   -> Protein biosynthesis  (cytosol)
   Genes: rplU and rplJ and asnS and fmt and rpsF and argS and SSUBM407_RS07430 and gatB and rpmD and rpsT and rplS and rpmF and rplT and rplB and rpmG and serS and rpsR and rpsD and rpsE and rplI and rplQ and rpsL and rpmB and tilS and leuS and aspS and rplF and rplR and rpsN and cysS and rpsP and rplC and SSUBM407_RS02245 and glyS and rpsQ and rpsM and rpsO and gatC and rpsS and rpmG and rplE and rpsU and rplO and rpsG and SSUBM407_RS00420 and trpS and hisS and rpsI and rpsJ and gatA and rpmJ and pheS and rpsB and rplD and SSUBM407_RS00475 and rplX and tyrS and rplV and rpmG and pheT and rpmI and thrS and rpmC and rplM and metG and rplL and gltX and rplN and rpsH and alaS and rpsC and glyQ and rpmA and lysS and ileS and rpmH and rplA and rpsK and rplP

156. 12-methyl-tridecanoyl-ACP:malonyl-[acyl-carrier-protein] C-acyltransferase (decarboxylating), EC 2.3.1.0
   Malonyl-acyl-carrierprotein- + 12-methyl-tridecanoyl-ACP -> CO2 + ACP + 14-methyl-3-oxo-pentadecanoyl-ACP  (cytosol)
   Genes: SSUBM407_RS08695 and fabF

157. 14-methyl-3-oxo-pentadecanoyl-ACP:NADP+ oxidoreductase, EC 1.1.1.0
   NADPH + H+ + 14-methyl-3-oxo-pentadecanoyl-ACP <-> NADP + 14-methyl-3-hydroxy-pentadecanoyl-ACP  (cytosol)
   Genes: fabG

158. palmitoyl-lipoteichoic acid synthesis (n=24), unlinked, D-alanine substituted
   24 ATP + 24 D-Alanine + Palmitoyllipoteichoic acid (n=24), linked, unsubstituted -> 24 PPi + 24 AMP + 48 H+ + Palmitoyllipoteichoic acid (n=24), linked, D-alanine substituted  (cytosol)
   Genes: dltD

159. isohexadecanoyl-lipoteichoic acid synthesis (n=24), unlinked, D-alanine substituted
   24 ATP + 24 D-Alanine + Isohexadecanoyllipoteichoic acid (n=24), linked, unsubstituted -> 24 PPi + 24 AMP + 48 H+ + Isohexadecanoyllipoteichoic acid (n=24), linked, D-alanine substituted  (cytosol)
   Genes: dltD

160. NADH:hydrogen-peroxide oxidoreductase, EC 1.11.1.1
   NADH + H2O2 + H+ -> 2 H2O + NAD  (cytosol)
   Genes: nox and SSUBM407_RS06110

161. ATP:D-fructose 6-phosphotransferase, EC 2.7.1.1, 2.7.1.4
   ATP + D-Fructose <-> ADP + H+ + D-fructose-6-phosphate  (cytosol)
   Genes: scrK

162. D-mannose-6-phosphate aldose-ketose-isomerase, EC 5.3.1.8
   D-mannose-6-phosphate <-> D-fructose-6-phosphate  (cytosol)
   Genes: manA

163. D-glucose-6-phosphate aldose-ketose-isomerase, EC 5.3.1.9
   D-glucose-6-phosphate <-> D-fructose-6-phosphate  (cytosol)
   Genes: SSUBM407_RS03180 and SSUBM407_RS09810

164. 2-Acetolactate methylmutase, EC 5.4.99.3
   ALCTT <-> 2-Oxo-3-hydroxyisovalerate  (cytosol)
   Genes: ilvC

165. 3-Oxooctodecanoyl-ACP:malonyl-[acyl-carrier-protein] C-acyltransferase (decarboxylating), EC 2.3.1.0
   hexadecanoyl-acp + Malonyl-acyl-carrierprotein- -> CO2 + ACP + 3-Oxooctodecanoyl-ACP  (cytosol)
   Genes: SSUBM407_RS08695 and fabF

166. 3-Hydroxyoctodecanoyl-ACP:NADP+ oxidoreductase, EC 1.1.1.0
   NADPH + H+ + 3-Oxooctodecanoyl-ACP <-> NADP + 3-Hydroxyoctodecanoyl-ACP  (cytosol)
   Genes: fabG

167. isopentadecanoyl-lipoteichoic acid synthesis (n=24), linked, N-acetylglucosamine substituted, EC 2.7.8.-
   24 UDP-N-acetylglucosamine + Isopentadecanoyllipoteichoic acid (n=24), linked, unsubstituted <-> 24 UDP + Isopentadecanoyllipoteichoic acid (n=24), linked, N-acetyl-D-glucosamine  (cytosol)
   Genes: SSUBM407_RS09005

168. rxn04132
   H2O + 5-Hydroxyisourate -> CO2 + H+ + (R)-Allantoin  (cytosol)

169. anteisopentadecanoyl-lipoteichoic acid synthesis (n=24), unlinked, D-alanine substituted
   24 ATP + 24 D-Alanine + Anteisopentadecanoyllipoteichoic acid (n=24), linked, unsubstituted -> 24 PPi + 24 AMP + 47 H+ + Anteisopentadecanoyllipoteichoic acid (n=24), linked, D-alanine substituted  (cytosol)
   Genes: dltD

170. beta-glucosidase (methyl-alpha-D-glucoside), EC 3.2.1.21
   H2O + alpha-Methyl-D-glucoside <-> D-Glucose + Methanol  (cytosol)
   Genes: SSUBM407_RS00990 and SSUBM407_RS10255 and SSUBM407_RS09940 and SSUBM407_RS10245

171. beta-glucosidase, EC 3.2.1.21
   H2O + beta-Methylglucoside <-> D-Glucose + Methanol  (cytosol)
   Genes: SSUBM407_RS00990 and SSUBM407_RS10255 and SSUBM407_RS09940 and SSUBM407_RS10245

172. glycerol-3-phosphate: acyl-coa acyltransferase (16:0), EC 2.3.1.15
   H+ + Glycerol-3-phosphate + Palmitoyl-CoA -> CoA + 1-hexadecanoyl-sn-glycerol 3-phosphate  (cytosol)
   Genes: plsY and plsX

173. palmitoyl-1-acylglycerol-3-phosphate O-acyltransferase, EC 2.3.1.51
   Palmitoyl-CoA + 1-hexadecanoyl-sn-glycerol 3-phosphate -> CoA + 1,2-dihexadecanoyl-sn-glycerol 3-phosphate  (cytosol)
   Genes: SSUBM407_RS06400

174. Dihydrolipoamide:NAD+ oxidoreductase, EC 1.8.1.4
   NAD + Dihydrolipoamide <-> NADH + H+ + Lipoamide  (cytosol)
   Genes: lpdA or SSUBM407_RS06220

175. isohexadecanoyl-lipoteichoic acid synthesis (n=24), linked, N-acetylglucosamine substituted, EC 2.7.8.-
   24 UDP-N-acetylglucosamine + Isohexadecanoyllipoteichoic acid (n=24), linked, unsubstituted <-> 24 UDP + Isohexadecanoyllipoteichoic acid (n=24), linked, N-acetyl-D-glucosamine  (cytosol)
   Genes: SSUBM407_RS09005

176. 6-phospho-beta-D-glucosyl-(1->4)-D-glucose 6-phosphoglucohydrolase, EC 3.2.1.86
   H2O + cellobiose 6-phoshate -> D-Glucose + D-glucose-6-phosphate  (cytosol)
   Genes: SSUBM407_RS07225 and SSUBM407_RS09945

177. 1,4-alpha-glucan-branching enzyme
   Phosphate + Glycogen <-> Glucose-1-phosphate + glycogen(n-1)  (cytosol)
   Genes: glgP or glgP

178. rxn04133
   H2O + 5-Hydroxyisourate -> CO2 + H+ + Allantoin  (cytosol)

179. 8-methyl-nonanoyl-ACP:malonyl-[acyl-carrier-protein] C-acyltransferase (decarboxylating), EC 2.3.1.0
   Malonyl-acyl-carrierprotein- + 8-methyl-nonanoyl-ACP -> CO2 + ACP + 10-methyl-3-oxo-undecanoyl-ACP  (cytosol)
   Genes: SSUBM407_RS08695 and fabF

180. 10-methyl-3-oxo-undecanoyl-ACP:NADP+ oxidoreductase, EC 1.1.1.0
   NADPH + H+ + 10-methyl-3-oxo-undecanoyl-ACP <-> NADP + 10-methyl-3-hydroxy-undecanoyl-ACP  (cytosol)
   Genes: fabG

181. myristoyl-lipoteichoic acid synthesis (n=24), linked, N-acetylglucosamine substituted, EC 2.7.8.-
   24 UDP-N-acetylglucosamine + Myristoyllipoteichoic acid (n=24), linked, unsubstituted <-> 24 UDP + Myristoyllipoteichoic acid (n=24), linked, N-acetyl-D-glucosamine  (cytosol)
   Genes: SSUBM407_RS09005

182. Cystathionine L-homocysteine-lyase (deaminating), EC 4.4.1.8
   H2O + Cystathionine -> NH3 + Pyruvate + Homocysteine  (cytosol)
   Genes: SSUBM407_RS03480

183. isotetradecanoyl-lipoteichoic acid synthesis (n=24), linked, N-acetylglucosamine substituted, EC 2.7.8.-
   24 UDP-N-acetylglucosamine + Isotetradecanoyllipoteichoic acid (n=24), linked, unsubstituted <-> 24 UDP + Isotetradecanoyllipoteichoic acid (n=24), linked, N-acetyl-D-glucosamine  (cytosol)
   Genes: SSUBM407_RS09005

184. 10-methyl-undecanoyl-ACP:malonyl-[acyl-carrier-protein] C-acyltransferase (decarboxylating), EC 2.3.1.0
   Malonyl-acyl-carrierprotein- + 10-methyl-undecanoyl-ACP -> CO2 + ACP + 12-methyl-3-oxo-tridecanoyl-ACP  (cytosol)
   Genes: SSUBM407_RS08695 and fabF

185. 12-methyl-3-oxo-tridecanoyl-ACP:NADP+ oxidoreductase, EC 1.1.1.0
   NADPH + H+ + 12-methyl-3-oxo-tridecanoyl-ACP <-> NADP + 12-methyl-3-hydroxy-tridecanoyl-ACP  (cytosol)
   Genes: fabG

186. anteisoheptadecanoyl-UDP-glucosyltransferase (monoglucosyl)
   UDP-glucose + 1,2-Dianteisoheptadecanoyl-sn-glycerol -> UDP + Monoglucosyl-1,2 dianteisoheptadecanoylglycerol  (cytosol)

187. anteisoheptadecanoyl-UDP-glucosyltransferase (diglucosyl)
   UDP-glucose + Monoglucosyl-1,2 dianteisoheptadecanoylglycerol -> UDP + Diglucosyl-1,2 dianteisoheptadecanoylglycerol  (cytosol)

188. anteisoheptadecanoyl-lipoteichoic acid synthesis (n=24), linked, unsubstituted, EC 2.7.8.12
   24 CDPglycerol + Diglucosyl-1,2 dianteisoheptadecanoylglycerol -> 24 CMP + 24 H+ + Anteisoheptadecanoyllipoteichoic acid (n=24), linked, unsubstituted  (cytosol)

189. anteisoheptadecanoyl-lipoteichoic acid synthesis (n=24), linked, N-acetylglucosamine substituted, EC 2.7.8.-
   24 UDP-N-acetylglucosamine + Anteisoheptadecanoyllipoteichoic acid (n=24), linked, unsubstituted <-> 24 UDP + Anteisoheptadecanoyllipoteichoic acid (n=24), linked, N-acetyl-D-glucosamine  (cytosol)
   Genes: SSUBM407_RS09005

190. anteisoheptadecanoyl-lipoteichoic acid synthesis (n=24), unlinked, D-alanine substituted
   24 ATP + 24 D-Alanine + Anteisoheptadecanoyllipoteichoic acid (n=24), linked, unsubstituted -> 24 PPi + 24 AMP + 48 H+ + Anteisoheptadecanoyllipoteichoic acid (n=24), linked, D-alanine substituted  (cytosol)
   Genes: dltD

191. anteisoheptadecanoyl-lipoteichoic acid synthesis (n=24), linked, glucose substituted, EC 2.4.1.52
   24 UDP-glucose + Anteisoheptadecanoyllipoteichoic acid (n=24), linked, unsubstituted -> 24 UDP + Anteisoheptadecanoyllipoteichoic acid (n=24), linked, glucose substituted  (cytosol)

192. 2-octaprenylphenol hydroxylase
   O2 + 2 2-Octaprenylphenol -> 2 2-Octaprenyl-6-hydroxyphenol  (cytosol)

193. TECA4S
   H2O + 30 UDP-glucose + 30 UDP-N-acetyl-D-galactosamine -> 30 UDP + 30 H+ + 30 UMP + tcam  (cytosol)

194. 2-octaprenyl-6-methoxyphenol hydroxylase
   O2 + 2-Octaprenyl-6-methoxyphenol -> H2O + 2-Octaprenyl-6-methoxy-1,4-benzoquinone  (cytosol)

195. menaquinone biosynthesis protein-related, EC 2.5.1.64, 4.1.1.71, 4.1.3.-
   2-Oxoglutarate + H+ + Isochorismate -> CO2 + Pyruvate + SHCHC  (cytosol)

196. stearoyl-UDP-glucosyltransferase (monoglucosyl)
   UDP-glucose + 1,2-Diacyl-sn-glycerol dioctadecanoyl -> UDP + Monoglucosyl-1,2 distearoylglycerol  (cytosol)

197. stearoyl-UDP-glucosyltransferase (diglucosyl)
   UDP-glucose + Monoglucosyl-1,2 distearoylglycerol -> UDP + Diglucosyl-1,2 distearoylglycerol  (cytosol)

198. stearoyl-lipoteichoic acid synthesis (n=24), linked, unsubstituted, EC 2.7.8.12
   24 CDPglycerol + Diglucosyl-1,2 distearoylglycerol -> 24 CMP + 24 H+ + Stearoyllipoteichoic acid (n=24), linked, unsubstituted  (cytosol)

199. stearoyl-lipoteichoic acid synthesis (n=24), linked, N-acetylglucosamine substituted, EC 2.7.8.-
   24 UDP-N-acetylglucosamine + Stearoyllipoteichoic acid (n=24), linked, unsubstituted <-> 24 UDP + Stearoyllipoteichoic acid (n=24), linked, N-acetyl-D-glucosamine  (cytosol)
   Genes: SSUBM407_RS09005

200. stearoyl-lipoteichoic acid synthesis (n=24), unlinked, D-alanine substituted
   24 ATP + 24 D-Alanine + Stearoyllipoteichoic acid (n=24), linked, unsubstituted -> 24 PPi + 24 AMP + 48 H+ + Stearoyllipoteichoic acid (n=24), linked, D-alanine substituted  (cytosol)
   Genes: dltD

201. stearoyl-lipoteichoic acid synthesis (n=24), linked, glucose substituted, EC 2.4.1.52
   24 UDP-glucose + Stearoyllipoteichoic acid (n=24), linked, unsubstituted -> 24 UDP + Stearoyllipoteichoic acid (n=24), linked, glucose substituted  (cytosol)

202. rxn12008, EC 2.5.1.-
   Isopentenyldiphosphate + all-trans-Heptaprenyl diphosphate -> PPi + H+ + Farnesylfarnesylgeraniol  (cytosol)

203. rxn00050, EC 1.14.13.-
   2 Hydantoin-propionate -> O2 + 2 H+ + 2 4-Imidazolone-5-propanoate  (cytosol)

204. Adenosine 3',5'-bisphosphate 3'-phosphohydrolase, EC 3.1.3.7
   H2O + Adenosine 3-5-bisphosphate -> Phosphate + AMP  (cytosol)

205. isoheptadecanoyl-UDP-glucosyltransferase (monoglucosyl)
   UDP-glucose + 1,2-Diisoheptadecanoyl-sn-glycerol -> UDP + Monoglucosyl-1,2 diisoheptadecanoylglycerol  (cytosol)

206. isoheptadecanoyl-UDP-glucosyltransferase (diglucosyl)
   UDP-glucose + Monoglucosyl-1,2 diisoheptadecanoylglycerol -> UDP + Diglucosyl-1,2 diisoheptadecanoylglycerol  (cytosol)

207. isoheptadecanoyl-lipoteichoic acid synthesis (n=24), linked, unsubstituted, EC 2.7.8.12
   24 CDPglycerol + Diglucosyl-1,2 diisoheptadecanoylglycerol -> 24 CMP + 24 H+ + Isoheptadecanoyllipoteichoic acid (n=24), linked, unsubstituted  (cytosol)

208. isoheptadecanoyl-lipoteichoic acid synthesis (n=24), linked, N-acetylglucosamine substituted, EC 2.7.8.-
   24 UDP-N-acetylglucosamine + Isoheptadecanoyllipoteichoic acid (n=24), linked, unsubstituted <-> 24 UDP + Isoheptadecanoyllipoteichoic acid (n=24), linked, N-acetyl-D-glucosamine  (cytosol)
   Genes: SSUBM407_RS09005

209. isoheptadecanoyl-lipoteichoic acid synthesis (n=24), unlinked, D-alanine substituted
   24 ATP + 24 D-Alanine + Isoheptadecanoyllipoteichoic acid (n=24), linked, unsubstituted -> 24 PPi + 24 AMP + 48 H+ + Isoheptadecanoyllipoteichoic acid (n=24), linked, D-alanine substituted  (cytosol)
   Genes: dltD

210. isoheptadecanoyl-lipoteichoic acid synthesis (n=24), linked, glucose substituted, EC 2.4.1.52
   24 UDP-glucose + Isoheptadecanoyllipoteichoic acid (n=24), linked, unsubstituted -> 24 UDP + Isoheptadecanoyllipoteichoic acid (n=24), linked, glucose substituted  (cytosol)

211. CDP-glycerol:poly(glycerophosphate) glycerophosphotransferase, EC 2.7.8.12
   45 CDPglycerol + N-Acetyl-beta-D-mannosaminyl-1,4-N-acetyl-D- glucosaminyldiphosphoundecaprenol -> 45 CMP + 45 H+ + Prenol-45n teichoic acid  (cytosol)

212. D-alanine-poly(phosphoribitol) ligase, EC 6.1.1.13
   45 ATP + 45 D-Alanine + Prenol-45n teichoic acid -> 45 PPi + 45 AMP + 90 H+ + Prenol-45n teichoic acid-alanine substituted  (cytosol)
   Genes: dltD and dltC and dltA and dltB

213. Poly(glycerol-phosphate) alpha-glucosyltransferase, EC 2.4.1.52
   45 UDP-glucose + Prenol-45n teichoic acid -> 45 UDP + Prenol-45n teichoic acid-glucose substituted  (cytosol)

214. Methyltransferase, EC 2.1.1.-
   S-Adenosyl-L-methionine + Tetrahydropteroyltri-L-glutamate -> S-Adenosyl-homocysteine + H+ + 5-Methyltetrahydropteroyltri-L-glutamate  (cytosol)
   Genes: SSUBM407_RS03455 and metE

215. peptide-methionine:thioredoxin-disulfide S-oxidoreductase, EC 1.8.4.12
   H2O + trdox + Peptide-L-methionine <-> trdrd + Peptide-L-methionine (R)-S-oxide  (cytosol)
   Genes: msrB

216. hydrogen peroxide reductase (thioredoxin), EC 1.11.1.-
   H2O2 + trdrd -> 2 H2O + trdox  (cytosol)
   Genes: trxA

217. Spermidine synthase
   S-Adenosyl-L-methionine + Putrescine -> CO2 + 5-Methylthioadenosine + Spermidine  (cytosol)

218. S-Adenosyl-L-methionine hydrolase, EC 3.3.1.2
   H+ + 5-Methylthioadenosine + L-Homoserine -> H2O + S-Adenosyl-L-methionine  (cytosol)